Organism: Homo sapiens
Category: Metabolite Pathway / Metabolic

Description:
A triglyceride (TG, triacylglycerol, TAG, or triacylglyceride) is an ester derived from glycerol and three fatty acids. Triglycerides are the main constituents of body fat in humans and other animals, as well as vegetable fat. They are also present in the blood to enable the bidirectional transference of adipose fat and blood glucose from the liver, and are a major component of human skin oils. (Wikipedia) De novo biosynthesis of triglycerides is also known as the phosphatidic acid pathway, and it is mainly associated with the liver and adipose tissue. All membrane-localized enzymes are coloured dark green in the image. First, dihydroxyacetone phosphate (or glycerone phosphate) from glycolysis is used by the cytosolic enzyme glycerol-3-phosphate dehydrogenase [NAD(+)] to synthesize sn-glycerol 3-phosphate. Second, the mitochondrial outer membrane enzyme glycerol-3-phosphate acyltransferase esterifies an acyl-group to the sn-1 position of sn-glycerol 3-phosphate to form 1-acyl-sn-glycerol 3-phosphate (lysophosphatidic acid or LPA). The next three steps are localized to the endoplasmic reticulum membrane. The enzyme 1-acyl-sn-glycerol-3-phosphate acyltransferase converts LPA into phosphatidic acid (1,2-diacyl-sn-glycerol 3-phosphate) by esterifying an acyl-group to the sn-2 position of the glycerol backbone. Next, magnesium-dependent phosphatidate phosphatase catalyzes the conversion of phosphatidic acid into diacylglycerol. Last, the enzyme diacylglycerol O-acyltransferase synthesizes triacylglycerol from diacylglycerol and a fatty acyl-CoA.

Reactions and transport:
1. NADH + Dihydroxyacetone phosphate + Hydrogen Ion => NAD + Glycerol 3-phosphate; catalysed by Glycerol-3-phosphate dehydrogenase [NAD(+)], cytoplasmic (GPD1)
2. Palmitoleyl-CoA + Glycerol 3-phosphate => Coenzyme A + LPA(16:1(9Z)/0:0); catalysed by Glycerol-3-phosphate acyltransferase 1, mitochondrial (GPAM)
3. LPA(16:1(9Z)/0:0) + Pentadecanoyl-CoA => Coenzyme A + PA(16:1(9Z)/15:0); catalysed by 1-acyl-sn-glycerol-3-phosphate acyltransferase alpha (AGPAT1)
4. Water + PA(16:1(9Z)/15:0) => DG(16:1(9Z)/15:0/0:0) + Phosphate; catalysed by Phosphatidate phosphatase LPIN1 (LPIN1)
5. DG(16:1(9Z)/15:0/0:0) + Arachidonyl-CoA => Coenzyme A + TG(16:1(9Z)/15:0/20:4(5Z,8Z,11Z,14Z)); catalysed by Diacylglycerol O-acyltransferase 1 (DGAT1)

Linked pathways:
Glycolysis via Dihydroxyacetone phosphate

Proteins:
Glycerol-3-phosphate acyltransferase 1, mitochondrial (GPAM, Q9HCL2); Glycerol-3-phosphate dehydrogenase [NAD(+)], cytoplasmic (GPD1, P21695); 1-acyl-sn-glycerol-3-phosphate acyltransferase alpha (AGPAT1, Q99943); Diacylglycerol O-acyltransferase 1 (DGAT1, O75907); Phosphatidate phosphatase LPIN1 (LPIN1, Q14693)

Metabolites:
Arachidonyl-CoA; Coenzyme A; DG(16:1(9Z)/15:0/0:0); Dihydroxyacetone phosphate; Glycerol 3-phosphate; Hydrogen Ion; LPA(16:1(9Z)/0:0); NAD; NADH; PA(16:1(9Z)/15:0); Palmitoleyl-CoA; Pentadecanoyl-CoA; Phosphate; TG(16:1(9Z)/15:0/20:4(5Z,8Z,11Z,14Z)); Water

References:
PMID 18238778, PMID 21873652, PMID 16214399, PMID 8944226, PMID 24549054, PMID 7772607, PMID 14702039, PMID 17974005

Pathway: De Novo Triacylglycerol Biosynthesis TG(16:1(9Z)/15:0/20:4(5Z,8Z,11Z,14Z)) (SMP0021204, PW022079)